Triacylglycerol metabolism TG(10:0/18:0/26:0) (PW007826)

Organism: Saccharomyces cerevisiae S288C
Source: YMDB

Proteins:
Diacylglycerol O-acyltransferase 1 (DGA1, YOR245C, Q08650); Probable 1-acyl-sn-glycerol-3-phosphate acyltransferase (SLC1, YDL052C, P33333); Glycerol-3-phosphate O-acyltransferase 1 (GPT1, YBL011W, P32784); Glycerol-3-phosphate O-acyltransferase 2 (GPT2, YKR067W, P36148); Lysophospholipid acyltransferase (ALE1, YOR175C, Q08548); CTP-dependent diacylglycerol kinase 1 (DGK1, YOR311C, Q12382); Sterol esterase TGL1 (TGL1, YKL140W, P34163); Lipase 2 (TGL2, YDR058C, P54857); Lipase 3 (TGL3, YMR313C, P40308); Lipase 5 (TGL5, YOR081C, Q12043); Lipase 4 (TGL4, YKR089C, P36165); Monoglyceride lipase (YJU3, YKL094W, P28321); Phosphatidic acid phosphohydrolase 1 (PAH1, YMR165C, P32567); Lysophosphatidic acid:oleoyl-CoA acyltransferase 1 (LOA1, YPR139C, Q06508)

Metabolites:
Coenzyme A; CDP; Palmitic acid; Glycerol 3-phosphate; Cytidine triphosphate; Glycerol; cerotic acid; hydron; water; phosphate; PA(16:0/16:1(9Z)); DG(10:0/26:0/0:0); LPA(10:0/0:0); MG(18:0/0:0/0:0); PA(10:0/18:0); TG(10:0/18:0/26:0)

Reactions of these enzymes among the pathway's metabolites:
1. DG(10:0/26:0/0:0) + Cytidine triphosphate => PA(10:0/18:0) + Hydrogen Ion + CDP; enzyme: CTP-dependent diacylglycerol kinase 1 (DGK1)
2. PA(10:0/18:0) + Water => DG(10:0/26:0/0:0) + Phosphate; enzyme: Phosphatidic acid phosphohydrolase 1 (PAH1)
3. DG(10:0/26:0/0:0) + water => hydron + Palmitic acid + MG(18:0/0:0/0:0); enzyme: Lipase 3 (TGL3)
4. MG(18:0/0:0/0:0) + water => Palmitic acid + hydron + Glycerol; enzyme: Monoglyceride lipase (YJU3)